iEco1335_W3110 (laurashub/BMI206IndividualProject): Unassigned (part 1 of 2)
Organism: an organism or community that the file does not name
344 reactions and 48 genes.

1. predicted 2-hydroxyglutarate synthase (2-succinyl-5-enolpyruvyl-6-hydroxy-3-cyclohexene-1-carboxylate synthase)
   Glyoxylate + H2O + Propanoyl-CoA → 2-hydroxyglutarate + CoA + H+  (cytosol)
   Genes: ECK2258

2. 6-phosphogluconate phosphatase
   6-Phospho-D-gluconate + H2O → D-Gluconate + Phosphate  (cytosol)
   Genes: ECK3708

3. aconitate isomerase (spontaneous), EC 5.3.3.7
   trans-Aconitate ⇌ cis-Aconitate  (cytosol)
   Genes: none (spontaneous)

4. Trans-aconitate methyltransferase
   trans-Aconitate + S-Adenosyl-L-methionine → E-3-carboxy-2-pentenedioate 6-methyl ester + S-Adenosyl-L-homocysteine  (cytosol)
   Genes: ECK1512

5. 7-alpha-hydroxysteroid dehydrogenase, NAD-dependent
   3-alpha,7-alpha,12-alpha-trihydroxy-5-beta-cholanate + NAD+ → 3-alpha,12-alpha-dihydroxy-7-oxo-5-beta-cholanate + H+ + NADH  (cytosol)
   Genes: ECK1614

6. apolipoprotein N-acyltransferase (phosphatidylethanolamine, periplasm)
   applipoprotein + phosphatidylethanolamine (dihexadecanoyl, n-C16:0) → 2-Acyl-sn-glycero-3-phosphoethanolamine (n-C16:0) + lipoprotein  (periplasm)
   Genes: ECK0649 and ECK1673

7. apolipoprotein N-acyltransferase (phosphatidylglycerol, periplasm)
   applipoprotein + Phosphatidylglycerol (dihexadecanoyl, n-C16:0) → 2-Acyl-sn-glycero-3-phosphoglycerol (n-C16:0) + lipoprotein  (periplasm)
   Genes: ECK0649 and ECK1673

8. ATP maintenance requirement
   ATP + H2O → ADP + H+ + Phosphate  (cytosol)
   Genes: NONE

9. betaine-aldehyde dehydrogenase, EC 1.2.1.8
   Betaine aldehyde + H2O + NAD+ → Glycine betaine + 2 H+ + NADH  (cytosol)
   Genes: ECK0310

10. betaine-aldehyde dehydrogenase, EC 1.2.1.8
   Betaine aldehyde + H2O + NADP+ → Glycine betaine + 2 H+ + NADPH  (cytosol)
   Genes: ECK0310

11. catalase, EC 1.11.1.6
   2 Hydrogen peroxide → 2 H2O + O2  (cytosol)
   Genes: (ECK1730) or (ECK3934)

12. Carbamate kinase, EC 2.7.2.2
   ATP + CO2 + Ammonium ⇌ ADP + Carbamoyl phosphate + 2 H+  (cytosol)
   Genes: (ECK0514) or (ECK0321) or (ECK2870)

13. Cyanide sulfurtransferase, EC 2.8.1.1
   Hydrogen cyanide + Thiosulfate → H+ + Sulfite + Thiocyanate  (cytosol)
   Genes: ECK3411

14. 6-pyruvoyl tetrahydrobiopterin synthase (PTPS)
   dihydromonapterin-triphosphate ⇌ Inorganic triphosphate + 6-pyruvoyl tetrahydropterin  (cytosol)
   Genes: ECK2760

15. Sink needed to allow 4-hydroxy-benzoate to leave system
   4-Hydroxy-benzyl alcohol [cytosol] → 4-Hydroxy-benzyl alcohol [extracellular]
   Genes: NONE

16. Sink needed to allow 5'-deoxyribose to leave system
   5'-deoxyribose [cytosol] → 5'-deoxyribose [extracellular]
   Genes: NONE

17. Sink needed to allow aminoacetaldehyde to leave system
   Aminoacetaldehyde [cytosol] → Aminoacetaldehyde [extracellular]
   Genes: NONE

18. Sink needed to allow 4-hydroxy-5-methyl-3(2H)-furanone to leave system
   4-hydroxy-5-methyl-3(2H)-furanone [cytosol] → 4-hydroxy-5-methyl-3(2H)-furanone [extracellular]
   Genes: NONE

19. 2-deoxy-D-gluconate 3-dehydrogenase
   2-deoxygluconate + NAD+ ⇌ 3-dehydro-2-deoxy-D-gluconate + H+ + NADH  (cytosol)
   Genes: ECK2840

20. DsbA protein reoxidation reaction (aerobic)
   periplasmic protein disulfide isomerase I (reduced) [periplasm] + Ubiquinone-8 [cytosol] → periplasmic protein disulfide isomerase I (oxidized) [periplasm] + Ubiquinol-8 [cytosol]
   Genes: ECK1173 and ECK3852

21. DsbA protein reoxidation reaction (anaerobic)
   periplasmic protein disulfide isomerase I (reduced) [periplasm] + Menaquinone 8 [cytosol] → periplasmic protein disulfide isomerase I (oxidized) [periplasm] + Menaquinol 8 [cytosol]
   Genes: ECK1173 and ECK3852

22. wt biomass reaction
   0.000223 10-Formyltetrahydrofolate [cytosol] + 0.000223 2-Demethylmenaquinol 8 [cytosol] + 0.000223 5-Methyltetrahydrofolate [cytosol] + 0.000279 Acetyl-CoA [cytosol] + 0.000223 Adenosylcobalamin [cytosol] + 0.499149 L-Alanine [cytosol] + 0.000223 S-Adenosyl-L-methionine [cytosol] + 0.28742 L-Arginine [cytosol] + 0.234232 L-Asparagine [cytosol] + 0.234232 L-Aspartate [cytosol] + 59.9848 ATP [cytosol] + 0.004512 Calcium [cytosol] + 0.000223 chorismate [cytosol] + 0.004512 Chloride [cytosol] + 0.002944 cardiolipin (tetrahexadecanoyl, n-C16:0) [periplasm] + 0.00229 cardiolipin (tetrahexadec-9-enoyl, n-C16:1) [periplasm] + 0.00118 cardiolipin (tetraoctadec-11-enoyl, n-C18:1) [periplasm] + 0.000168 CoA [cytosol] + 0.003008 Co2+ [cytosol] + 0.008151 core oligosaccharide lipid A [cytosol] + 0.129799 CTP [cytosol] + 0.003008 Cu2+ [cytosol] + 0.088988 L-Cysteine [cytosol] + 0.024805 dATP [cytosol] + 0.025612 dCTP [cytosol] + 0.025612 dGTP [cytosol] + 0.024805 dTTP [cytosol] + 0.000223 Enterochelin [cytosol] + 0.000223 FAD [cytosol] + 0.006767 Fe2+ [cytosol] + 0.006767 Fe3+ [cytosol] + 0.255712 L-Glutamine [cytosol] + 0.255712 L-Glutamate [cytosol] + 0.595297 Glycine [cytosol] + 0.154187 glycogen [cytosol] + 0.000223 Reduced glutathione [cytosol] + 0.209121 GTP [cytosol] + 54.6129 H2O [cytosol] + 0.000223 Heme O [cytosol] + 0.092056 L-Histidine [cytosol] + 0.282306 L-Isoleucine [cytosol] + 0.169185 potassium [cytosol] + 0.437778 L-Leucine [cytosol] + 0.333448 L-Lysine [cytosol] + 3.1e-05 Malonyl-CoA [cytosol] + 0.149336 L-Methionine [cytosol] + 0.007519 magnesium [cytosol] + 0.000223 5,10-Methylenetetrahydrofolate [cytosol] + 0.003008 Mn2+ [cytosol] + 0.003008 Molybdate [cytosol] + 0.000223 Menaquinol 8 [cytosol] + 0.001345 two linked disacharide tripeptide murein units (uncrosslinked, middle of chain) [periplasm] + 0.000605 two disacharide linked murein units, tripeptide crosslinked tetrapeptide (A2pm->D-ala) (middle of chain) [periplasm] + 0.005381 two linked disacharide tetrapeptide murein units (uncrosslinked, middle of chain) [periplasm] + 0.005448 two disacharide linked murein units, tetrapeptide corsslinked tetrapeptide (A2pm->D-ala) (middle of chain) [periplasm] + 0.000673 three disacharide linked murein units (tetrapeptide crosslinked tetrapeptide (A2pm->D-ala) and tetrapeptide corsslinked tetrapeptide (A2pm->D-ala)) (middle of chain) [periplasm] + 0.001787 NAD+ [cytosol] + 4.5e-05 NADH [cytosol] + 0.000112 NADP+ [cytosol] + 0.000335 NADPH [cytosol] + 0.011279 Ammonium [cytosol] + 0.044164 phosphatidylethanolamine (dihexadecanoyl, n-C16:0) [cytosol] + 0.03435 phosphatidylethanolamine (dihexadec-9enoyl, n-C16:1) [cytosol] + 0.017704 phosphatidylethanolamine (dioctadec-11-enoyl, n-C18:1) [cytosol] + 0.010599 Phosphatidylglycerol (dihexadecanoyl, n-C16:0) [cytosol] + 0.008244 Phosphatidylglycerol (dihexadec-9-enoyl, n-C16:1) [cytosol] + 0.004249 Phosphatidylglycerol (dioctadec-11-enoyl, n-C18:1) [cytosol] + 0.180021 L-Phenylalanine [cytosol] + 0.000223 Protoheme [cytosol] + 0.214798 L-Proline [cytosol] + 0.03327 Putrescine [cytosol] + 0.000223 Pyridoxal 5'-phosphate [cytosol] + 0.000223 Ubiquinol-8 [cytosol] + 0.000223 Riboflavin [cytosol] + 0.209684 L-Serine [cytosol] + 0.000223 Siroheme [cytosol] + 0.00376 Sulfate [cytosol] + 0.006744 Spermidine [cytosol] + 9.8e-05 Succinyl-CoA [cytosol] + 0.000223 5,6,7,8-Tetrahydrofolate [cytosol] + 0.000223 Thiamine diphosphate [cytosol] + 0.246506 L-Threonine [cytosol] + 0.055234 L-Tryptophan [cytosol] + 0.133993 L-Tyrosine [cytosol] + 5.5e-05 Undecaprenyl diphosphate [cytosol] + 0.140101 UTP [cytosol] + 0.411184 L-Valine [cytosol] + 0.003008 Zinc [cytosol] → 59.81 ADP [cytosol] + 59.81 H+ [cytosol] + 59.8062 Phosphate [cytosol] + 0.749831 Diphosphate [cytosol]
   Genes: NONE

23. DsbC:glutathione thiotransferase
   protein disulfide isomerase II (oxidized) + 2 Reduced glutathione → protein disulfide isomerase II (reduced) + Oxidized glutathione  (periplasm)
   Genes: ECK2888

24. DsbD reductase
   fused thiol:disulfide interchange protein (oxidized) + Reduced thioredoxin → fused thiol:disulfide interchange protein (reduced) + Oxidized thioredoxin  (cytosol)
   Genes: (ECK3773 and ECK4130) or (ECK2580 and ECK4130)

25. DsbG:glutathione thiotransferase
   periplasmic disulfide isomerase/thiol-disulphide oxidase (oxidized) + 2 Reduced glutathione → periplasmic disulfide isomerase/thiol-disulphide oxidase (reduced) + Oxidized glutathione  (periplasm)
   Genes: ECK0598

26. (R)-Propane-1,2-diol exchange
   (R)-Propane-1,2-diol (m_12ppd_r_e) ⇌ (R)-Propane-1,2-diol (m_12ppd_r_b)  (extracellular)
   Genes: NONE

27. (S)-Propane-1,2-diol exchange
   (S)-Propane-1,2-diol (m_12ppd_s_e) ⇌ (S)-Propane-1,2-diol (m_12ppd_s_b)  (extracellular)
   Genes: NONE

28. 1,4-alpha-D-glucan exchange
   1,4-alpha-D-glucan (m_14glucan_e) ⇌ 1,4-alpha-D-glucan (m_14glucan_b)  (extracellular)
   Genes: NONE

29. 1,5-Diaminopentane exchange
   1,5-Diaminopentane (m_15dap_e) ⇌ 1,5-Diaminopentane (m_15dap_b)  (extracellular)
   Genes: NONE

30. 2',3'-Cyclic AMP exchange
   2',3'-Cyclic AMP (m_23camp_e) ⇌ 2',3'-Cyclic AMP (m_23camp_b)  (extracellular)
   Genes: NONE

31. 2',3'-Cyclic CMP exchange
   2',3'-Cyclic CMP (m_23ccmp_e) ⇌ 2',3'-Cyclic CMP (m_23ccmp_b)  (extracellular)
   Genes: NONE

32. 2',3'-Cyclic GMP exchange
   2',3'-Cyclic GMP (m_23cgmp_e) ⇌ 2',3'-Cyclic GMP (m_23cgmp_b)  (extracellular)
   Genes: NONE

33. 2',3'-Cyclic UMP exchange
   2',3'-Cyclic UMP (m_23cump_e) ⇌ 2',3'-Cyclic UMP (m_23cump_b)  (extracellular)
   Genes: NONE

34. 2,3-diaminopropionate exchange
   2,3-diaminopropionate (m_23dappa_e) ⇌ 2,3-diaminopropionate (m_23dappa_b)  (extracellular)
   Genes: NONE

35. meso-2,6-Diaminoheptanedioate exchange
   meso-2,6-Diaminoheptanedioate (m_26dap_m_e) ⇌ meso-2,6-Diaminoheptanedioate (m_26dap_m_b)  (extracellular)
   Genes: NONE

36. 2-Dehydro-3-deoxy-D-gluconate exchange
   2-Dehydro-3-deoxy-D-gluconate (m_2ddglcn_e) ⇌ 2-Dehydro-3-deoxy-D-gluconate (m_2ddglcn_b)  (extracellular)
   Genes: NONE

37. 3,4-Dihydroxyphenylacetaldehyde exchange
   3,4-Dihydroxyphenylacetaldehyde (m_34dhpac_e) ⇌ 3,4-Dihydroxyphenylacetaldehyde (m_34dhpac_b)  (extracellular)
   Genes: NONE

38. 3'-AMP exchange
   3'-AMP (m_3amp_e) ⇌ 3'-AMP (m_3amp_b)  (extracellular)
   Genes: NONE

39. 3'-cmp exchange
   3'-cmp (m_3cmp_e) ⇌ 3'-cmp (m_3cmp_b)  (extracellular)
   Genes: NONE

40. 3'-GMP exchange
   3'-GMP (m_3gmp_e) ⇌ 3'-GMP (m_3gmp_b)  (extracellular)
   Genes: NONE

41. 3-hydroxycinnamic acid exchange
   3-hydroxycinnamic acid (m_3hcinnm_e) ⇌ 3-hydroxycinnamic acid (m_3hcinnm_b)  (extracellular)
   Genes: NONE

42. 3-(3-hydroxy-phenyl)propionate exchange
   3-(3-hydroxy-phenyl)propionate (m_3hpppn_e) ⇌ 3-(3-hydroxy-phenyl)propionate (m_3hpppn_b)  (extracellular)
   Genes: NONE

43. 3'-UMP exchange
   3'-UMP (m_3ump_e) ⇌ 3'-UMP (m_3ump_b)  (extracellular)
   Genes: NONE

44. 4-Aminobutanoate exchange
   4-Aminobutanoate (m_4abut_e) ⇌ 4-Aminobutanoate (m_4abut_b)  (extracellular)
   Genes: NONE

45. 4-Hydroxyphenylacetaldehyde exchange
   4-Hydroxyphenylacetaldehyde (m_4hoxpacd_e) ⇌ 4-Hydroxyphenylacetaldehyde (m_4hoxpacd_b)  (extracellular)
   Genes: NONE

46. 5-Dehydro-D-gluconate exchange
   5-Dehydro-D-gluconate (m_5dglcn_e) ⇌ 5-Dehydro-D-gluconate (m_5dglcn_b)  (extracellular)
   Genes: NONE

47. Acetoacetate exchange
   Acetoacetate (m_acac_e) ⇌ Acetoacetate (m_acac_b)  (extracellular)
   Genes: NONE

48. Acetaldehyde exchange
   Acetaldehyde (m_acald_e) ⇌ Acetaldehyde (m_acald_b)  (extracellular)
   Genes: NONE

49. N-Acetyl-D-galactosamine 1-phosphate exchange
   N-Acetyl-D-galactosamine 1-phosphate (m_acgal1p_e) ⇌ N-Acetyl-D-galactosamine 1-phosphate (m_acgal1p_b)  (extracellular)
   Genes: NONE

50. N-Acetyl-D-galactosamine exchange
   N-Acetyl-D-galactosamine (m_acgal_e) ⇌ N-Acetyl-D-galactosamine (m_acgal_b)  (extracellular)
   Genes: NONE

51. N-Acetyl-D-glucosamine 1-phosphate exchange
   N-Acetyl-D-glucosamine 1-phosphate (m_acgam1p_e) ⇌ N-Acetyl-D-glucosamine 1-phosphate (m_acgam1p_b)  (extracellular)
   Genes: NONE

52. N-Acetyl-D-glucosamine exchange
   N-Acetyl-D-glucosamine (m_acgam_e) ⇌ N-Acetyl-D-glucosamine (m_acgam_b)  (extracellular)
   Genes: NONE

53. N-Acetyl-D-mannosamine exchange
   N-Acetyl-D-mannosamine (m_acmana_e) ⇌ N-Acetyl-D-mannosamine (m_acmana_b)  (extracellular)
   Genes: NONE

54. N-Acetylmuramate exchange
   N-Acetylmuramate (m_acmum_e) ⇌ N-Acetylmuramate (m_acmum_b)  (extracellular)
   Genes: NONE

55. N-Acetylneuraminate exchange
   N-Acetylneuraminate (m_acnam_e) ⇌ N-Acetylneuraminate (m_acnam_b)  (extracellular)
   Genes: NONE

56. 4-Amino-4-deoxy-L-arabinose modified core oligosaccharide lipid A exchange
   4-Amino-4-deoxy-L-arabinose modified core oligosaccharide lipid A (m_acolipa_e) ⇌ 4-Amino-4-deoxy-L-arabinose modified core oligosaccharide lipid A (m_acolipa_b)  (extracellular)
   Genes: NONE

57. O-Acetyl-L-serine exchange
   O-Acetyl-L-serine (m_acser_e) ⇌ O-Acetyl-L-serine (m_acser_b)  (extracellular)
   Genes: NONE

58. Acetate exchange
   Acetate (m_ac_e) ⇌ Acetate (m_ac_b)  (extracellular)
   Genes: NONE

59. Adenine exchange
   Adenine (m_ade_e) ⇌ Adenine (m_ade_b)  (extracellular)
   Genes: NONE

60. Adenosine exchange
   Adenosine (m_adn_e) ⇌ Adenosine (m_adn_b)  (extracellular)
   Genes: NONE

61. Adenosylcobalamin exchange
   Adenosylcobalamin (m_adocbl_e) ⇌ Adenosylcobalamin (m_adocbl_b)  (extracellular)
   Genes: NONE

62. Agmatine exchange
   Agmatine (m_agm_e) ⇌ Agmatine (m_agm_b)  (extracellular)
   Genes: NONE

63. silver exchange
   silver (m_ag_e) ⇌ silver (m_ag_b)  (extracellular)
   Genes: NONE

64. 2-Oxoglutarate exchange
   2-Oxoglutarate (m_akg_e) ⇌ 2-Oxoglutarate (m_akg_b)  (extracellular)
   Genes: NONE

65. D-Alanyl-D-alanine exchange
   D-Alanyl-D-alanine (m_alaala_e) ⇌ D-Alanyl-D-alanine (m_alaala_b)  (extracellular)
   Genes: NONE

66. beta-Alanine exchange
   beta-Alanine (m_ala_b_e) ⇌ beta-Alanine (m_ala_b_b)  (extracellular)
   Genes: NONE

67. D-Alanine exchange
   D-Alanine (m_ala_d_e) ⇌ D-Alanine (m_ala_d_b)  (extracellular)
   Genes: NONE

68. L-Alanine exchange
   L-Alanine (m_ala_l_e) ⇌ L-Alanine (m_ala_l_b)  (extracellular)
   Genes: NONE

69. Allantoin exchange
   Allantoin (m_alltn_e) ⇌ Allantoin (m_alltn_b)  (extracellular)
   Genes: NONE

70. D-Allose exchange
   D-Allose (m_all_d_e) ⇌ D-Allose (m_all_d_b)  (extracellular)
   Genes: NONE

71. AMP exchange
   AMP (m_amp_e) ⇌ AMP (m_amp_b)  (extracellular)
   Genes: NONE

72. N-Acetyl-D-glucosamine(anhydrous)N-Acetylmuramic acid exchange
   N-Acetyl-D-glucosamine(anhydrous)N-Acetylmuramic acid (m_anhgm_e) ⇌ N-Acetyl-D-glucosamine(anhydrous)N-Acetylmuramic acid (m_anhgm_b)  (extracellular)
   Genes: NONE

73. L-Arabinose exchange
   L-Arabinose (m_arab_l_e) ⇌ L-Arabinose (m_arab_l_b)  (extracellular)
   Genes: NONE

74. aerobactin minus Fe3 exchange
   aerobactin minus Fe3 (m_arbtn_e) ⇌ aerobactin minus Fe3 (m_arbtn_b)  (extracellular)
   Genes: NONE

75. Aerobactin exchange
   Aerobactin (m_arbtn_fe3_e) ⇌ Aerobactin (m_arbtn_fe3_b)  (extracellular)
   Genes: NONE

76. L-Arginine exchange
   L-Arginine (m_arg_l_e) ⇌ L-Arginine (m_arg_l_b)  (extracellular)
   Genes: NONE

77. L-Ascorbate exchange
   L-Ascorbate (m_ascb_l_e) ⇌ L-Ascorbate (m_ascb_l_b)  (extracellular)
   Genes: NONE

78. L-Asparagine exchange
   L-Asparagine (m_asn_l_e) ⇌ L-Asparagine (m_asn_l_b)  (extracellular)
   Genes: NONE

79. arsenite exchange
   arsenite (m_aso3_e) ⇌ arsenite (m_aso3_b)  (extracellular)
   Genes: NONE

80. L-Aspartate exchange
   L-Aspartate (m_asp_l_e) ⇌ L-Aspartate (m_asp_l_b)  (extracellular)
   Genes: NONE

81. butanesulfonate exchange
   butanesulfonate (m_butso3_e) ⇌ butanesulfonate (m_butso3_b)  (extracellular)
   Genes: NONE

82. Butyrate (n-C4:0) exchange
   Butyrate (n-C4:0) (m_but_e) ⇌ Butyrate (n-C4:0) (m_but_b)  (extracellular)
   Genes: NONE

83. Calcium exchange
   Calcium (m_ca2_e) ⇌ Calcium (m_ca2_b)  (extracellular)
   Genes: NONE

84. Cobinamide exchange
   Cobinamide (m_cbi_e) ⇌ Cobinamide (m_cbi_b)  (extracellular)
   Genes: NONE

85. Cob(I)alamin exchange
   Cob(I)alamin (m_cbl1_e) ⇌ Cob(I)alamin (m_cbl1_b)  (extracellular)
   Genes: NONE

86. Cadmium exchange
   Cadmium (m_cd2_e) ⇌ Cadmium (m_cd2_b)  (extracellular)
   Genes: NONE

87. Cys-Gly exchange
   Cys-Gly (m_cgly_e) ⇌ Cys-Gly (m_cgly_b)  (extracellular)
   Genes: NONE

88. Choline exchange
   Choline (m_chol_e) ⇌ Choline (m_chol_b)  (extracellular)
   Genes: NONE

89. Citrate exchange
   Citrate (m_cit_e) ⇌ Citrate (m_cit_b)  (extracellular)
   Genes: NONE

90. Chloride exchange
   Chloride (m_cl_e) ⇌ Chloride (m_cl_b)  (extracellular)
   Genes: NONE

91. CMP exchange
   CMP (m_cmp_e) ⇌ CMP (m_cmp_b)  (extracellular)
   Genes: NONE

92. CO2 exchange
   CO2 (m_co2_e) ⇌ CO2 (m_co2_b)  (extracellular)
   Genes: NONE

93. Co2+ exchange
   Co2+ (m_cobalt2_e) ⇌ Co2+ (m_cobalt2_b)  (extracellular)
   Genes: NONE

94. core oligosaccharide lipid A exchange
   core oligosaccharide lipid A (m_colipa_e) ⇌ core oligosaccharide lipid A (m_colipa_b)  (extracellular)
   Genes: NONE

95. coprogen exchange
   coprogen (m_cpgn_e) ⇌ coprogen (m_cpgn_b)  (extracellular)
   Genes: NONE

96. coprogen unloaded (no Fe(III)) exchange
   coprogen unloaded (no Fe(III)) (m_cpgn_un_e) ⇌ coprogen unloaded (no Fe(III)) (m_cpgn_un_b)  (extracellular)
   Genes: NONE

97. L-Carnitine exchange
   L-Carnitine (m_crn_e) ⇌ L-Carnitine (m_crn_b)  (extracellular)
   Genes: NONE

98. Cytosine exchange
   Cytosine (m_csn_e) ⇌ Cytosine (m_csn_b)  (extracellular)
   Genes: NONE

99. Cu2+ exchange
   Cu2+ (m_cu2_e) ⇌ Cu2+ (m_cu2_b)  (extracellular)
   Genes: NONE

100. Cu+ exchange
   Cu+ (m_cu_e) ⇌ Cu+ (m_cu_b)  (extracellular)
   Genes: NONE

101. Hydrogen cyanide exchange
   Hydrogen cyanide (m_cyan_e) ⇌ Hydrogen cyanide (m_cyan_b)  (extracellular)
   Genes: NONE

102. Cyanate exchange
   Cyanate (m_cynt_e) ⇌ Cyanate (m_cynt_b)  (extracellular)
   Genes: NONE

103. D-Cysteine exchange
   D-Cysteine (m_cys_d_e) ⇌ D-Cysteine (m_cys_d_b)  (extracellular)
   Genes: NONE

104. L-Cysteine exchange
   L-Cysteine (m_cys_l_e) ⇌ L-Cysteine (m_cys_l_b)  (extracellular)
   Genes: NONE

105. Cytidine exchange
   Cytidine (m_cytd_e) ⇌ Cytidine (m_cytd_b)  (extracellular)
   Genes: NONE

106. Deoxyadenosine exchange
   Deoxyadenosine (m_dad_2_e) ⇌ Deoxyadenosine (m_dad_2_b)  (extracellular)
   Genes: NONE

107. dAMP exchange
   dAMP (m_damp_e) ⇌ dAMP (m_damp_b)  (extracellular)
   Genes: NONE

108. Decanoate (n-C10:0) exchange
   Decanoate (n-C10:0) (m_dca_e) ⇌ Decanoate (n-C10:0) (m_dca_b)  (extracellular)
   Genes: NONE

109. dCMP exchange
   dCMP (m_dcmp_e) ⇌ dCMP (m_dcmp_b)  (extracellular)
   Genes: NONE

110. Deoxycytidine exchange
   Deoxycytidine (m_dcyt_e) ⇌ Deoxycytidine (m_dcyt_b)  (extracellular)
   Genes: NONE

111. Dodecanoate (n-C12:0) exchange
   Dodecanoate (n-C12:0) (m_ddca_e) ⇌ Dodecanoate (n-C12:0) (m_ddca_b)  (extracellular)
   Genes: NONE

112. dGMP exchange
   dGMP (m_dgmp_e) ⇌ dGMP (m_dgmp_b)  (extracellular)
   Genes: NONE

113. Deoxyguanosine exchange
   Deoxyguanosine (m_dgsn_e) ⇌ Deoxyguanosine (m_dgsn_b)  (extracellular)
   Genes: NONE

114. Dihydroxyacetone exchange
   Dihydroxyacetone (m_dha_e) ⇌ Dihydroxyacetone (m_dha_b)  (extracellular)
   Genes: NONE

115. dIMP exchange
   dIMP (m_dimp_e) ⇌ dIMP (m_dimp_b)  (extracellular)
   Genes: NONE

116. Deoxyinosine exchange
   Deoxyinosine (m_din_e) ⇌ Deoxyinosine (m_din_b)  (extracellular)
   Genes: NONE

117. Dimethyl sulfoxide exchange
   Dimethyl sulfoxide (m_dmso_e) ⇌ Dimethyl sulfoxide (m_dmso_b)  (extracellular)
   Genes: NONE

118. Dimethyl sulfide exchange
   Dimethyl sulfide (m_dms_e) ⇌ Dimethyl sulfide (m_dms_b)  (extracellular)
   Genes: NONE

119. Dopamine exchange
   Dopamine (m_dopa_e) ⇌ Dopamine (m_dopa_b)  (extracellular)
   Genes: NONE

120. dTMP exchange
   dTMP (m_dtmp_e) ⇌ dTMP (m_dtmp_b)  (extracellular)
   Genes: NONE

121. dUMP exchange
   dUMP (m_dump_e) ⇌ dUMP (m_dump_b)  (extracellular)
   Genes: NONE

122. Deoxyuridine exchange
   Deoxyuridine (m_duri_e) ⇌ Deoxyuridine (m_duri_b)  (extracellular)
   Genes: NONE

123. (enterobacterial common antigen)x4 core oligosaccharide lipid A exchange
   (enterobacterial common antigen)x4 core oligosaccharide lipid A (m_eca4colipa_e) ⇌ (enterobacterial common antigen)x4 core oligosaccharide lipid A (m_eca4colipa_b)  (extracellular)
   Genes: NONE

124. phosphoethanolamine KDO(2)-lipid (A) exchange
   phosphoethanolamine KDO(2)-lipid (A) (m_enlipa_e) ⇌ phosphoethanolamine KDO(2)-lipid (A) (m_enlipa_b)  (extracellular)
   Genes: NONE

125. Enterochelin exchange
   Enterochelin (m_enter_e) ⇌ Enterochelin (m_enter_b)  (extracellular)
   Genes: NONE

126. Ethanolamine exchange
   Ethanolamine (m_etha_e) ⇌ Ethanolamine (m_etha_b)  (extracellular)
   Genes: NONE

127. ethanesulfonate exchange
   ethanesulfonate (m_ethso3_e) ⇌ ethanesulfonate (m_ethso3_b)  (extracellular)
   Genes: NONE

128. Ethanol exchange
   Ethanol (m_etoh_e) ⇌ Ethanol (m_etoh_b)  (extracellular)
   Genes: NONE

129. D-fructose 6-phosphate exchange
   D-Fructose 6-phosphate (m_f6p_e) ⇌ D-Fructose 6-phosphate (m_f6p_b)  (extracellular)
   Genes: NONE

130. Formaldehyde exchange
   Formaldehyde (m_fald_e) ⇌ Formaldehyde (m_fald_b)  (extracellular)
   Genes: NONE

131. Fe2+ exchange
   Fe2+ (m_fe2_e) ⇌ Fe2+ (m_fe2_b)  (extracellular)
   Genes: NONE

132. Fe(III)dicitrate exchange
   Fe(III)dicitrate (m_fe3dcit_e) ⇌ Fe(III)dicitrate (m_fe3dcit_b)  (extracellular)
   Genes: NONE

133. ferric 2,3-dihydroxybenzoylserine exchange
   ferric 2,3-dihydroxybenzoylserine (m_fe3dhbzs_e) ⇌ ferric 2,3-dihydroxybenzoylserine (m_fe3dhbzs_b)  (extracellular)
   Genes: NONE

134. Fe(III)hydroxamate exchange
   Fe(III)hydroxamate (m_fe3hox_e) ⇌ Fe(III)hydroxamate (m_fe3hox_b)  (extracellular)
   Genes: NONE

135. Fe(III)hydoxamate, unloaded exchange
   Fe(III)hydoxamate, unloaded (m_fe3hox_un_e) ⇌ Fe(III)hydoxamate, unloaded (m_fe3hox_un_b)  (extracellular)
   Genes: NONE

136. Fe3+ exchange
   Fe3+ (m_fe3_e) ⇌ Fe3+ (m_fe3_b)  (extracellular)
   Genes: NONE

137. Ferrichrome exchange
   Ferrichrome (m_fecrm_e) ⇌ Ferrichrome (m_fecrm_b)  (extracellular)
   Genes: NONE

138. Ferrichrome minus Fe(III) exchange
   Ferrichrome minus Fe(III) (m_fecrm_un_e) ⇌ Ferrichrome minus Fe(III) (m_fecrm_un_b)  (extracellular)
   Genes: NONE

139. Fe-enterobactin exchange
   Fe-enterobactin (m_feenter_e) ⇌ Fe-enterobactin (m_feenter_b)  (extracellular)
   Genes: NONE

140. ferroxamine exchange
   ferroxamine (m_feoxam_e) ⇌ ferroxamine (m_feoxam_b)  (extracellular)
   Genes: NONE

141. ferroxamine minus Fe(3) exchange
   ferroxamine minus Fe(3) (m_feoxam_un_e) ⇌ ferroxamine minus Fe(3) (m_feoxam_un_b)  (extracellular)
   Genes: NONE

142. Formate exchange
   Formate (m_for_e) ⇌ Formate (m_for_b)  (extracellular)
   Genes: NONE

143. fructoselysine exchange
   fructoselysine (m_frulys_e) ⇌ fructoselysine (m_frulys_b)  (extracellular)
   Genes: NONE

144. D-Fructuronate exchange
   D-Fructuronate (m_fruur_e) ⇌ D-Fructuronate (m_fruur_b)  (extracellular)
   Genes: NONE

145. D-Fructose exchange
   D-Fructose (m_fru_e) ⇌ D-Fructose (m_fru_b)  (extracellular)
   Genes: NONE

146. L-Fucose exchange
   L-Fucose (m_fuc_l_e) ⇌ L-Fucose (m_fuc_l_b)  (extracellular)
   Genes: NONE

147. Fumarate exchange
   Fumarate (m_fum_e) ⇌ Fumarate (m_fum_b)  (extracellular)
   Genes: NONE

148. D-Glucose 1-phosphate exchange
   D-Glucose 1-phosphate (m_g1p_e) ⇌ D-Glucose 1-phosphate (m_g1p_b)  (extracellular)
   Genes: NONE

149. sn-Glycero-3-phosphocholine exchange
   sn-Glycero-3-phosphocholine (m_g3pc_e) ⇌ sn-Glycero-3-phosphocholine (m_g3pc_b)  (extracellular)
   Genes: NONE

150. sn-Glycero-3-phosphoethanolamine exchange
   sn-Glycero-3-phosphoethanolamine (m_g3pe_e) ⇌ sn-Glycero-3-phosphoethanolamine (m_g3pe_b)  (extracellular)
   Genes: NONE

151. Glycerophosphoglycerol exchange
   Glycerophosphoglycerol (m_g3pg_e) ⇌ Glycerophosphoglycerol (m_g3pg_b)  (extracellular)
   Genes: NONE

152. sn-Glycero-3-phospho-1-inositol exchange
   sn-Glycero-3-phospho-1-inositol (m_g3pi_e) ⇌ sn-Glycero-3-phospho-1-inositol (m_g3pi_b)  (extracellular)
   Genes: NONE

153. Glycerophosphoserine exchange
   Glycerophosphoserine (m_g3ps_e) ⇌ Glycerophosphoserine (m_g3ps_b)  (extracellular)
   Genes: NONE

154. D-Glucose 6-phosphate exchange
   D-Glucose 6-phosphate (m_g6p_e) ⇌ D-Glucose 6-phosphate (m_g6p_b)  (extracellular)
   Genes: NONE

155. alpha-D-Galactose 1-phosphate exchange
   alpha-D-Galactose 1-phosphate (m_gal1p_e) ⇌ alpha-D-Galactose 1-phosphate (m_gal1p_b)  (extracellular)
   Genes: NONE

156. D-Galactonate exchange
   D-Galactonate (m_galctn_d_e) ⇌ D-Galactonate (m_galctn_d_b)  (extracellular)
   Genes: NONE

157. L-Galactonate exchange
   L-Galactonate (m_galctn_l_e) ⇌ L-Galactonate (m_galctn_l_b)  (extracellular)
   Genes: NONE

158. D-Galactarate exchange
   D-Galactarate (m_galct_d_e) ⇌ D-Galactarate (m_galct_d_b)  (extracellular)
   Genes: NONE